Carnobacterium_maltaromaticum_A42_bc86_testmultiplegenomes (TheMEMOLab/SalmonMicrobialGenomeAtlas_SMGA): Valine, leucine, and isoleucine metabolism
Organism: Carnobacterium maltaromaticum
17 reactions and 22 genes.

- (R)-2,3-Dihydroxy-3-methylpentanoate + Nicotinamide adenine dinucleotide phosphate <-> (R)-3-Hydroxy-3-methyl-2-oxopentanoate + proton + Nicotinamide adenine dinucleotide phosphate - reduced in the cytosol. (R)-2,3-Dihydroxy-3-methylpentanoate:NADP+ oxidoreductase, encoded by Carnobacterium_maltaromaticum_A42_bc86__testmultiplegenomes.RAST.CDS.4566.
- (R)-2,3-Dihydroxy-3-methylbutanoate -> 3-methyl-2-oxobutanoate + Water in the cytosol. dihydroxy-acid dehydratase (2,3-dihydroxy-3-methylbutanoate) (EC 4.2.1.9), encoded by Carnobacterium_maltaromaticum_A42_bc86__testmultiplegenomes.RAST.CDS.4570.
- 3-Carboxy-3-hydroxy-4-methylpentanoate + Coenzyme A + proton <-> 3-methyl-2-oxobutanoate + Acetyl-CoA + Water in the cytosol. 3-methyl-2-oxobutanoate synthase, encoded by Carnobacterium_maltaromaticum_A42_bc86__testmultiplegenomes.RAST.CDS.4565 or Carnobacterium_maltaromaticum_A42_bc86__testmultiplegenomes.RAST.CDS.4564.
- 2-Oxoglutarate + L-valine <-> 3-methyl-2-oxobutanoate + L-glutamate in the cytosol. Valine Transaminase (EC 2.6.1.42, 2.6.1.6), encoded by Carnobacterium_maltaromaticum_A42_bc86__testmultiplegenomes.RAST.CDS.4312 or Carnobacterium_maltaromaticum_A42_bc86__testmultiplegenomes.RAST.CDS.4311 or Carnobacterium_maltaromaticum_A42_bc86__testmultiplegenomes.RAST.CDS.4310.
- 2-Oxoglutarate + L-isoleucine <-> 3-methyl-2-oxopentanoate + L-glutamate in the cytosol. Isoleucine Transaminase (EC 2.6.1.42), encoded by Carnobacterium_maltaromaticum_A42_bc86__testmultiplegenomes.RAST.CDS.4312 or Carnobacterium_maltaromaticum_A42_bc86__testmultiplegenomes.RAST.CDS.4310 or Carnobacterium_maltaromaticum_A42_bc86__testmultiplegenomes.RAST.CDS.4311.
- 2-Oxoglutarate + L-leucine <-> 4-methyl-2-oxopentanoate + L-glutamate in the cytosol. Leucine Transaminase (EC 2.6.1.42, 2.6.1.6, 2.6.1.67), encoded by Carnobacterium_maltaromaticum_A42_bc86__testmultiplegenomes.RAST.CDS.4312 or Carnobacterium_maltaromaticum_A42_bc86__testmultiplegenomes.RAST.CDS.4311 or Carnobacterium_maltaromaticum_A42_bc86__testmultiplegenomes.RAST.CDS.4310.
- (R)-2,3-Dihydroxy-3-methylpentanoate -> 3-methyl-2-oxopentanoate + Water in the cytosol. Dihydroxy-acid dehydratase (2,3-dihydroxy-3-methylpentanoate) (EC 4.2.1.9), encoded by Carnobacterium_maltaromaticum_A42_bc86__testmultiplegenomes.RAST.CDS.4570.
- D-erythro-3-Methylmalate + Nicotinamide adenine dinucleotide -> 2-Oxobutanoate + Carbon dioxide + Nicotinamide adenine dinucleotide - reduced in the cytosol. (2R,3S)-3-methylmalate:NAD+ oxidoreductase, encoded by Carnobacterium_maltaromaticum_A42_bc86__testmultiplegenomes.RAST.CDS.4563.
- 2-Oxobutanoate + Hydroxy ethyl Thiamin diphosphate <-> (S)-2-Aceto-2-hydroxybutanoate + Thiamine diphosphate in the cytosol. (S)-2-Aceto-2-hydroxybutanoate pyruvate-lyase (carboxylating), encoded by Carnobacterium_maltaromaticum_A42_bc86__testmultiplegenomes.RAST.CDS.4567 and (Carnobacterium_maltaromaticum_A42_bc86__testmultiplegenomes.RAST.CDS.4569 or Carnobacterium_maltaromaticum_A42_bc86__testmultiplegenomes.RAST.CDS.4568).
- proton + Pyruvate + Thiamine diphosphate -> Carbon dioxide + Hydroxy ethyl Thiamin diphosphate in the cytosol. pyruvatethiamin diphosphate acetaldehydetransferase, encoded by Carnobacterium_maltaromaticum_A42_bc86__testmultiplegenomes.RAST.CDS.1546 or (Carnobacterium_maltaromaticum_A42_bc86__testmultiplegenomes.RAST.CDS.4567 and (Carnobacterium_maltaromaticum_A42_bc86__testmultiplegenomes.RAST.CDS.4569 or Carnobacterium_maltaromaticum_A42_bc86__testmultiplegenomes.RAST.CDS.4568)) or Carnobacterium_maltaromaticum_A42_bc86__testmultiplegenomes.RAST.CDS.660 or ((Carnobacterium_maltaromaticum_A42_bc86__testmultiplegenomes.RAST.CDS.1746 or Carnobacterium_maltaromaticum_A42_bc86__testmultiplegenomes.RAST.CDS.1745) and (Carnobacterium_maltaromaticum_A42_bc86__testmultiplegenomes.RAST.CDS.1743 or Carnobacterium_maltaromaticum_A42_bc86__testmultiplegenomes.RAST.CDS.1744)).
- S-Acetyldihydrolipoamide + Thiamine diphosphate -> Hydroxy ethyl Thiamin diphosphate + lipoamide in the cytosol. Lipoamide synthase, encoded by (Carnobacterium_maltaromaticum_A42_bc86__testmultiplegenomes.RAST.CDS.1745 or Carnobacterium_maltaromaticum_A42_bc86__testmultiplegenomes.RAST.CDS.1746) and (Carnobacterium_maltaromaticum_A42_bc86__testmultiplegenomes.RAST.CDS.1743 or Carnobacterium_maltaromaticum_A42_bc86__testmultiplegenomes.RAST.CDS.1744).
- 3-Carboxy-2-hydroxy-4-methylpentanoate + Nicotinamide adenine dinucleotide <-> 3-Carboxy-4-methyl-2-oxopentanoate + proton + Nicotinamide adenine dinucleotide - reduced in the cytosol. 3-isopropylmalate dehydrogenase (EC 1.1.1.85), encoded by Carnobacterium_maltaromaticum_A42_bc86__testmultiplegenomes.RAST.CDS.4563.
- 3-Carboxy-2-hydroxy-4-methylpentanoate <-> 2-Isopropylmaleate + Water in the cytosol. 3-isopropylmalate dehydratase (EC 4.2.1.33), encoded by (Carnobacterium_maltaromaticum_A42_bc86__testmultiplegenomes.RAST.CDS.4560 or Carnobacterium_maltaromaticum_A42_bc86__testmultiplegenomes.RAST.CDS.4561) or (Carnobacterium_maltaromaticum_A42_bc86__testmultiplegenomes.RAST.CDS.4562 and (Carnobacterium_maltaromaticum_A42_bc86__testmultiplegenomes.RAST.CDS.4560 or Carnobacterium_maltaromaticum_A42_bc86__testmultiplegenomes.RAST.CDS.4561)) or Carnobacterium_maltaromaticum_A42_bc86__testmultiplegenomes.RAST.CDS.4562.
- 2-Isopropylmaleate + Water <-> 3-Carboxy-3-hydroxy-4-methylpentanoate in the cytosol. 2-isopropylmalate hydratase (EC 4.2.1.33), encoded by (Carnobacterium_maltaromaticum_A42_bc86__testmultiplegenomes.RAST.CDS.4561 or Carnobacterium_maltaromaticum_A42_bc86__testmultiplegenomes.RAST.CDS.4560) or (Carnobacterium_maltaromaticum_A42_bc86__testmultiplegenomes.RAST.CDS.4562 and (Carnobacterium_maltaromaticum_A42_bc86__testmultiplegenomes.RAST.CDS.4561 or Carnobacterium_maltaromaticum_A42_bc86__testmultiplegenomes.RAST.CDS.4560)) or Carnobacterium_maltaromaticum_A42_bc86__testmultiplegenomes.RAST.CDS.4562.
- (R)-2,3-Dihydroxy-3-methylbutanoate + Nicotinamide adenine dinucleotide phosphate <-> (S)-2-Acetolactate + proton + Nicotinamide adenine dinucleotide phosphate - reduced in the cytosol. ketol-acid reductoisomerase (2,3-dihydroxy-3-methylbutanoate) (EC 1.1.1.383, 1.1.1.86), encoded by Carnobacterium_maltaromaticum_A42_bc86__testmultiplegenomes.RAST.CDS.4566.
- (R)-2,3-Dihydroxy-3-methylbutanoate + Nicotinamide adenine dinucleotide phosphate <-> 2-Oxo-3-hydroxyisovalerate + proton + Nicotinamide adenine dinucleotide phosphate - reduced in the cytosol. ketol-acid reductoisomerase (2,3-dihydroxy-3-methylbutanoate), encoded by Carnobacterium_maltaromaticum_A42_bc86__testmultiplegenomes.RAST.CDS.4566.
- 2-methylacetoacetyl-CoA(4-) + Coenzyme A -> Acetyl-CoA + Propanoyl-CoA in the cytosol. 2-Methylacetyl-CoA thiolase (EC 2.3.1.16, 2.3.1.9), encoded by Carnobacterium_maltaromaticum_A42_bc86__testmultiplegenomes.RAST.CDS.4008 or Carnobacterium_maltaromaticum_A42_bc86__testmultiplegenomes.RAST.CDS.4007.

Genes: Carnobacterium_maltaromaticum_A42_bc86__testmultiplegenomes.RAST.CDS.4566, Carnobacterium_maltaromaticum_A42_bc86__testmultiplegenomes.RAST.CDS.4565, Carnobacterium_maltaromaticum_A42_bc86__testmultiplegenomes.RAST.CDS.4564, Carnobacterium_maltaromaticum_A42_bc86__testmultiplegenomes.RAST.CDS.4567, Carnobacterium_maltaromaticum_A42_bc86__testmultiplegenomes.RAST.CDS.4569, Carnobacterium_maltaromaticum_A42_bc86__testmultiplegenomes.RAST.CDS.4568, Carnobacterium_maltaromaticum_A42_bc86__testmultiplegenomes.RAST.CDS.1546, Carnobacterium_maltaromaticum_A42_bc86__testmultiplegenomes.RAST.CDS.660, Carnobacterium_maltaromaticum_A42_bc86__testmultiplegenomes.RAST.CDS.1746, Carnobacterium_maltaromaticum_A42_bc86__testmultiplegenomes.RAST.CDS.1745, Carnobacterium_maltaromaticum_A42_bc86__testmultiplegenomes.RAST.CDS.1743, Carnobacterium_maltaromaticum_A42_bc86__testmultiplegenomes.RAST.CDS.1744, Carnobacterium_maltaromaticum_A42_bc86__testmultiplegenomes.RAST.CDS.4570, Carnobacterium_maltaromaticum_A42_bc86__testmultiplegenomes.RAST.CDS.4312, Carnobacterium_maltaromaticum_A42_bc86__testmultiplegenomes.RAST.CDS.4310, Carnobacterium_maltaromaticum_A42_bc86__testmultiplegenomes.RAST.CDS.4311, Carnobacterium_maltaromaticum_A42_bc86__testmultiplegenomes.RAST.CDS.4563, Carnobacterium_maltaromaticum_A42_bc86__testmultiplegenomes.RAST.CDS.4560, Carnobacterium_maltaromaticum_A42_bc86__testmultiplegenomes.RAST.CDS.4561, Carnobacterium_maltaromaticum_A42_bc86__testmultiplegenomes.RAST.CDS.4562, Carnobacterium_maltaromaticum_A42_bc86__testmultiplegenomes.RAST.CDS.4008, Carnobacterium_maltaromaticum_A42_bc86__testmultiplegenomes.RAST.CDS.4007